Pantothenate and CoA biosynthesis in Marinobacter salarius
Subsystem of KBase model GCF_000831005.1, a genome-scale metabolic model of Marinobacter salarius. It holds 10 reactions and 8 genes.
The model file names no subsystems; reactions are grouped by the subsystem or pathway that their identifiers have in BiGG, VMH, KEGG or MetaCyc, so a group may be only a fragment of its pathway.

reaction | equation | compartment | EC | gene rule | PMID
rxn06022_c0: [Acyl-carrier-protein] 4'-pantetheine-phosphohydrolase | H2O + ACP <-> 2 H+ + Phosphopantetheine + apo-ACP | cytosol | 3.1.4.14 | AU15_RS07845 | -
rxn02175_c0: ATP:pantetheine-4'-phosphate adenylyltransferase | ATP + Phosphopantetheine <-> PPi + Dephospho-CoA | cytosol | 2.7.7.3 | AU15_RS01875 | -
rxn00100_c0: ATP:dephospho-CoA 3'-phosphotransferase | ATP + Dephospho-CoA -> ADP + CoA + H+ | cytosol | 2.7.1.24 | - | -
rxn12510_c0: ATP:pantothenate 4'-phosphotransferase | ATP + PAN <-> ADP + H+ + 4-phosphopantothenate | cytosol | 2.7.1.33 | AU15_RS21065 | -
rxn12512_c0: (R)-4'-Phosphopantothenate:L-cysteine ligase | ATP + L-Cysteine + 4-phosphopantothenate -> PPi + AMP + 2 H+ + (R)-4'-Phosphopantothenoyl-L-cysteine | cytosol | 6.3.2.5, 6.3.2.51 | - | -
rxn02341_c0: N-[(R)-4'-Phosphopantothenoyl]-L-cysteine carboxy-lyase | H+ + (R)-4'-Phosphopantothenoyl-L-cysteine -> CO2 + Phosphopantetheine | cytosol | 4.1.1.36 | - | -
rxn01790_c0: (R)-Pantoate:NADP+ 2-oxidoreductase | NADP + Pantoate <-> NADPH + H+ + 2-Dehydropantoate | cytosol | 1.1.1.169 | AU15_RS15775 and AU15_RS17145 | -
rxn00912_c0: 5,10-Methylenetetrahydrofolate:3-methyl-2-oxobutanoate hydroxymethyltransferase | H2O + 3-Methyl-2-oxobutanoate + 5-10-Methylenetetrahydrofolate <-> Tetrahydrofolate + 2-Dehydropantoate | cytosol | 2.1.2.11 | AU15_RS03645 | -
rxn02186_c0: 2,3-Dihydroxy-3-methylbutanoate:NADP+ oxidoreductase (isomerizing) | NADPH + H+ + ALCTT -> NADP + 2,3-Dihydroxy-isovalerate | cytosol | 1.1.1.86 | - | -
rxn00898_c0: 2,3-Dihydroxy-3-methylbutanoate hydro-lyase | 2,3-Dihydroxy-isovalerate -> H2O + 3-Methyl-2-oxobutanoate | cytosol | 4.2.1.9 | AU15_RS01725 and AU15_RS08095 | -